One subsystem of Path2Models BMID000000141268, a genome-scale metabolic model of Methanosphaera stadtmanae (strain ATCC 43021 / DSM 3091 / JCM 11832 / MCB-3): 2 reactions and 1 gene.
The model assigns no subsystems; reactions are grouped by the KEGG pathway of their KEGG reaction, so a group may be only a fragment of its pathway. Arrows are two-way because the pipeline did not curate directions.

1. Biotinyl-5'-AMP:apo-[carboxylase] ligase (AMP-forming), EC 6.3.4.10, 6.3.4.11, 6.3.4.15, 6.3.4.9
   H(+) + AMP + Holo-[carboxylase] ⇌ biotinyl-5'-AMP + Apo-[carboxylase]  (intracellular)
   Genes: MSP_RS08035

2. biotin:CoA ligase (AMP-forming), EC 6.2.1.11, 6.3.4.10, 6.3.4.11, 6.3.4.15, 6.3.4.9
   H(+) + ATP + biotin ⇌ diphosphate(3-) + biotinyl-5'-AMP  (intracellular)
   Genes: MSP_RS08035

Subsystem: Biotin metabolism